Recon1 (opencobra/cobratoolbox): Glutathione Metabolism
Organism: Homo sapiens
11 reactions and 16 genes.

- H2O + L-cysteinylglycine => L-cysteine + glycine in the cytosol. Alanyl aminopeptidase (cys-gly) (EC 3.4.11.1, 3.4.11.2, 3.4.11.23), encoded by ANPEP.
- L-glutamate(1-) + ATP(4-) + L-cysteine => H+ + ADP + phosphate + gamma-L-Glutamyl-L-cysteine in the cytosol. Gamma-glutamylcysteine synthetase (EC 6.3.2.2), encoded by (GCLC) and (GCLM).
- ATP(4-) + glycine + gamma-L-Glutamyl-L-cysteine => H+ + ADP + phosphate + Reduced glutathione in the cytosol. Glutathione synthetase (EC 6.3.2.3), encoded by GSS.
- Reduced glutathione [cytosol] + L-alanine [cytosol] => L-cysteinylglycine [extracellular space] + 5-L-Glutamyl-L-alanine [extracellular space]. G-glutamyltransferase (e), encoded by (GGT3P) or (GGT1) or (GGT1) or (GGT1).
- H2O + L-cysteinylglycine => L-cysteine + glycine in the extracellular space. Alanyl aminopeptidase (cys-gly) (e) (EC 3.4.11.1, 3.4.11.2, 3.4.11.23), encoded by ANPEP.
- 5-L-Glutamyl-L-alanine [extracellular space] => 5-Oxoproline [cytosol] + L-alanine [cytosol]. Gamma-glutamylcyclotransferase, encoded by GGCT.
- ATP(4-) + 2 H2O + 5-Oxoproline => L-glutamate(1-) + H+ + ADP + phosphate in the cytosol. OPAHir, encoded by OPLAH.
- hydrogen peroxide + 2 Reduced glutathione <=> 2 H2O + Oxidized glutathione in the cytosol. GTHP, encoded by (PRDX2) or (PRDX1) or (GPX2) or (GPX1) or (PRDX1) or (GPX1) or (PRDX1) or (PRDX2) or (GPX4) or (PRDX2).
- ATP(4-) [cytosol] + H2O [cytosol] + Reduced glutathione [cytosol] <=> H+ [cytosol] + ADP [cytosol] + phosphate [cytosol] + Reduced glutathione [mitochondrion]. Glutathione transport into mitochondria, no gene assigned.
- hydrogen peroxide + 2 Reduced glutathione <=> 2 H2O + Oxidized glutathione in the mitochondrion. Glutathione peroxidase  mitochondria (EC 1.11.1.9), encoded by (PRDX3) or (PRDX3) or (GPX4).
- 2 Reduced glutathione + hydrogen peroxide <=> 2 H2O + Oxidized glutathione in the extracellular space. Glutathione peroxidase (EC 1.11.1.9), encoded by (GPX3) or (GPX6).